One subsystem of Lactobacillus rhamnosus 2166 (Tjmoutinho/Lactobacillus), a genome-scale metabolic model of Lacticaseibacillus rhamnosus: 4 reactions and 3 genes.
The model file names no subsystems; reactions are grouped by the subsystem or pathway that their identifiers have in BiGG, VMH, KEGG or MetaCyc, so a group may be only a fragment of its pathway.

1. L-Isoleucine:2-oxoglutarate aminotransferase, EC 2.6.1.42
   2-Oxoglutarate + L-Isoleucine <-> L-Glutamate + 3MOP  (cytosol)
   Genes: 1381116_._3_._peg_._2847

2. L-Valine:2-oxoglutarate aminotransferase, EC 2.6.1.42, 2.6.1.6
   2-Oxoglutarate + L-Valine <-> L-Glutamate + 3-Methyl-2-oxobutanoate  (cytosol)
   Genes: 1381116_._3_._peg_._2847

3. L-Leucine:2-oxoglutarate aminotransferase, EC 2.6.1.42, 2.6.1.6, 2.6.1.67
   2-Oxoglutarate + L-Leucine <-> L-Glutamate + 4MOP  (cytosol)
   Genes: 1381116_._3_._peg_._2847

4. acetyl-CoA:propanoyl-CoA 2-C-acetyltransferase, EC 2.3.1.16, 2.3.1.9
   Acetyl-CoA + Propionyl-CoA <-> CoA + 2-Methylacetoacetyl-CoA  (cytosol)
   Genes: 1381116_._3_._peg_._1548 or 1381116_._3_._peg_._1549

Subsystem: Valine, leucine and isoleucine degradation